Pyruvate metabolism in Mycoplasma pneumoniae 309
Subsystem of AGORA2 Mycoplasma pneumoniae 309, a genome-scale metabolic model of Mycoplasma pneumoniae 309, version 2.01. It holds 5 reactions and 3 genes.
Reactions are grouped by the subsystem they have in other AGORA2 strains.

reaction | equation | compartment | EC | gene rule | PMID
ACKr: acetate kinase | Acetate + ATP ⇌ Acetyl phosphate + ADP | cytoplasm | 2.7.2.1 | g.24310.CDS.142 | -
PTAr: phosphotransacetylase | Acetyl-CoA + hydrogenphosphate ⇌ Acetyl phosphate + Coenzyme A | cytoplasm | 2.3.1.8 | g.24310.CDS.485 | -
L_LACD: L-Lactate dehydrogenase, irreversible | 2 Ferricytochrome c + L-lactate → 2 Ferrocytochrome C + 2 proton + Pyruvate | cytoplasm | - | g.24310.CDS.539 | -
L_LACD2: L-Lactate dehydrogenase (ubiquinone) | L-lactate + Ubiquinone-8 → Pyruvate + Ubiquinol-8 | cytoplasm | 1.1.2.3 | g.24310.CDS.539 | -
L_LACD3: L-Lactate dehydrogenase (menaquinone) | L-lactate + Menaquinone 8 → Menaquinol 8 + Pyruvate | cytoplasm | 1.1.2.3 | g.24310.CDS.539 | -

Genes: g.24310.CDS.142, g.24310.CDS.539, g.24310.CDS.485